Aromatic Compound degradation in Bordetella hinzii F582
Subsystem of EMBL GEMs Bordetella hinzii F582, a genome-scale metabolic model of Bordetella hinzii F582. It holds 5 reactions and 2 genes.
The model file names no subsystems; reactions are grouped by the subsystem or pathway that their identifiers have in BiGG, VMH, KEGG or MetaCyc, so a group may be only a fragment of its pathway.

1. Benzoate CoA ligase (BCOALIG), EC 6.2.1.25
   ATP + CoA + 4 H+ + Benzoate → AMP + Diphosphate + Benzoyl-CoA  (cytosol)
   Genes: EL326_RS13565

2. Benzoylsuccinyl-CoA thiolase (BSCT)
   CoA + 4 H+ + O-Succinylbenzoyl-CoA ⇌ Succinyl-CoA + Benzoyl-CoA  (cytosol)

3. Succinyl:benzoate CoA transferase (SUCBZT1)
   4 H+ + Succinyl-CoA + Benzoate ⇌ Succinate + Benzoyl-CoA  (cytosol)
   Genes: WP_029581478.1

4. Succinyl:4-hydroxybenzoate CoA transferase (SUCBZT2)
   4-Hydroxybenzoate + Succinyl-CoA ⇌ Succinate + 4 hydroxybenoyl CoA  (cytosol)
   Genes: WP_029581478.1

5. 4-hydroxybenzoate--coenzyme A ligase (BCOALIG2), EC 6.2.1.27
   4-Hydroxybenzoate + ATP + CoA → AMP + Diphosphate + 4 hydroxybenoyl CoA  (cytosol)
   Genes: EL326_RS13565

Genes: EL326_RS13565, WP_029581478.1